Reactions with no subsystem in Saccharomyces cerevisiae S288C (part 58 of 132)
Subsystem of modelSCE_Insulin (edkerk/pcSecYeastSpecies), a genome-scale metabolic model of Saccharomyces cerevisiae S288C. It holds 21258 reactions and 874 genes.

11025. YJL186W_degradation_misfolding_c
   YJL186W_misfolding → YJL186W_subunit  (cytoplasm)

11026. r_YJL186W_subunit_degradation
   724 H2O + 724 ATP + YJL186W_subunit → 724 H+ + 724 phosphate + 26 L-glutamate + 12 L-methionine + 25 L-alanine + 18 L-glutamine + 724 ADP + 45 L-aspartate + 33 L-glycine + 19 L-arginine + 33 L-asparagine + 43 L-serine + 6 L-cysteine + 16 L-histidine + 28 L-isoleucine + 26 L-proline + 32 L-threonine + 7 L-tryptophan + 29 L-tyrosine + 51 L-leucine + 42 L-lysine + 38 L-phenylalanine + 29 L-valine  (cytoplasm)

11027. YJL186W M8 GLNG Golgi N linked glycosylation I sec Och1p complex (YJL186W_GLNG_Golgi_N_linked_glycosylation_I_sec_Och1p_complex)
   4 GDP-alpha-D-mannose + YJL186W_M8 → 4 GDP + YJL186W_M8_GNG_G1  (Golgi)

11028. YJL186W M8 GLNG Golgi N linked glycosylation II sec MPOLI complex (YJL186W_GLNG_Golgi_N_linked_glycosylation_II_sec_MPOLI_complex)
   36 GDP-alpha-D-mannose + YJL186W_M8_GNG_G1 → 36 GDP + YJL186W_M8_GNG_G2  (Golgi)

11029. YJL186W M8 GLNG Golgi N linked glycosylation III sec MPoLII complex (YJL186W_GLNG_Golgi_N_linked_glycosylation_III_sec_MPoLII_complex)
   120 GDP-alpha-D-mannose + YJL186W_M8_GNG_G2 → 120 GDP + YJL186W_M8_GNG_G3  (Golgi)

11030. YJL186W M8 GLNG Golgi N linked glycosylation II sec Mnn1p Mnn2p Mnn5p complex (YJL186W_GLNG_Golgi_N_linked_glycosylation_II_sec_Mnn1p_Mnn2p_Mnn5p_complex)
   4 GDP-alpha-D-mannose + YJL186W_M8_GNG_G3 → 4 GDP + YJL186W_M8_GNG_G4  (Golgi)

11031. YJL186W_M8_GNG_G4 Mature (YJL186W_Mature)
   YJL186W_M8_GNG_G4 → YJL186W_M8_GNG_G4_mature  (Golgi)

11032. YJL186W M8 GNG G4 mature transportFromGolgiToOthercompartment (YJL186W_transportFromGolgiToOthercompartment)
   YJL186W_M8_GNG_G4_mature → YJL186W_folding  (Golgi)

11033. YJR010C A ERAD misfold sec Kar2p complex (YJR010C_A_misfold_ERAD_sec_Kar2p_complex)
   2 H2O + 2 ATP + YJR010C_A → 2 H+ + 2 phosphate + 2 ADP + YJR010C_A_misf  (endoplasmic reticulum)

11034. YJR010C_A_ERAD2B
   YJR010C_A_misf → YJR010C_A_misf_G1  (endoplasmic reticulum)

11035. YJR010C_A_ER no real function3 (YJR010C_A_ERAD3B)
   YJR010C_A_misf_G1 → YJR010C_A_misf_G2  (endoplasmic reticulum)

11036. YJR010C_A_ER no real function4 (YJR010C_A_ERAD4B)
   YJR010C_A_misf_G2 → YJR010C_A_misf_G3  (endoplasmic reticulum)

11037. YJR010C A GPImisfoldII (YJR010C_A_ERAD5B)
   YJR010C_A_misf_G3 → YJR010C_A_misf_G4  (endoplasmic reticulum)

11038. YJR010C A sec Cue1p Ubc6p Ubc7p Hrd1p Hrd3p Der1p complex (YJR010C_A_ERADM_sec_Cue1p_Ubc6p_Ubc7p_Hrd1p_Hrd3p_Der1p_complex)
   YJR010C_A_misf_G4 → YJR010C_A_misf_G5  (endoplasmic reticulum)

11039. YJR010C_A_ERADM2_sec_Cue1p_Ubc6p_Ubc7p_Doa10p_complex
   YJR010C_A_misf_G4 → YJR010C_A_misf_G5  (endoplasmic reticulum)

11040. YJR010C_A_cycle_accumulation
   YJR010C_A_misf → YJR010C_A_misf2  (endoplasmic reticulum)

11041. YJR010C A cycle accumulation sec acc kar2p complex (YJR010C_A_cycle_accumulation_sec_acc_Kar2p_complex)
   20 H2O + 20 ATP + YJR010C_A_misf2 → 20 H+ + 20 phosphate + 20 ADP + YJR010C_A_misfolding_acc  (endoplasmic reticulum)

11042. YJR010C A ERAD sec Dsk2p Rad23p Uba1p complex (YJR010C_A_ERAD7C_sec_Dsk2p_Rad23p_Uba1p_complex)
   YJR010C_A_misf_G6 → YJR010C_A_misfolding  (cytoplasm)

11043. YJR010C_A_degradation_misfolding_c
   YJR010C_A_misfolding → YJR010C_A_subunit  (cytoplasm)

11044. r_YJR010C_A_subunit_degradation
   94 H2O + 94 ATP + YJR010C_A_subunit → 94 H+ + 94 phosphate + 2 L-glutamate + 2 L-methionine + 6 L-alanine + 7 L-glutamine + 94 ADP + 2 L-aspartate + 3 L-glycine + 2 L-arginine + 2 L-asparagine + 3 L-serine + 3 L-cysteine + 7 L-isoleucine + 3 L-proline + 3 L-threonine + 2 L-tryptophan + 4 L-tyrosine + 10 L-leucine + 6 L-lysine + 2 L-phenylalanine + 5 L-valine  (cytoplasm)

11045. YJR010C_A_COPII_TransM_ERGL1B_sec_Sec12p_Sar1p_Sec23p_Sec24p_Bet1p_Bos1p_complex Pre budding complex forming for soluble proteins (YJR010C_A_COPII_TransM_ERGL1B_sec_Sec12p_Sar1p_Sec23p_Sec24p_Bet1p_Bos1p_complex)
   H2O + GTP + YJR010C_A → H+ + phosphate + GDP + YJR010C_A_COP_coated  (endoplasmic reticulum)

11046. YJR010C_A Mature (YJR010C_A_Mature)
   YJR010C_A → YJR010C_A_mature  (Golgi)

11047. YJR075W_degradation_misfolding_c
   YJR075W_misfolding → YJR075W_subunit  (cytoplasm)

11048. r_YJR075W_subunit_degradation
   487 H2O + 487 ATP + YJR075W_subunit → 487 H+ + 487 phosphate + 22 L-glutamate + 5 L-methionine + 16 L-alanine + 25 L-glutamine + 487 ADP + 24 L-aspartate + 13 L-glycine + 17 L-arginine + 22 L-asparagine + 23 L-serine + L-cysteine + 13 L-histidine + 34 L-isoleucine + 21 L-proline + 18 L-threonine + 10 L-tryptophan + 10 L-tyrosine + 34 L-leucine + 25 L-lysine + 23 L-phenylalanine + 20 L-valine  (cytoplasm)

11049. YJR075W M8 GLNG Golgi N linked glycosylation I sec Och1p complex (YJR075W_GLNG_Golgi_N_linked_glycosylation_I_sec_Och1p_complex)
   GDP-alpha-D-mannose + YJR075W_M8 → GDP + YJR075W_M8_GNG_G1  (Golgi)

11050. YJR075W M8 GLNG Golgi N linked glycosylation II sec MPOLI complex (YJR075W_GLNG_Golgi_N_linked_glycosylation_II_sec_MPOLI_complex)
   9 GDP-alpha-D-mannose + YJR075W_M8_GNG_G1 → 9 GDP + YJR075W_M8_GNG_G2  (Golgi)

11051. YJR075W M8 GLNG Golgi N linked glycosylation III sec MPoLII complex (YJR075W_GLNG_Golgi_N_linked_glycosylation_III_sec_MPoLII_complex)
   30 GDP-alpha-D-mannose + YJR075W_M8_GNG_G2 → 30 GDP + YJR075W_M8_GNG_G3  (Golgi)

11052. YJR075W M8 GLNG Golgi N linked glycosylation II sec Mnn1p Mnn2p Mnn5p complex (YJR075W_GLNG_Golgi_N_linked_glycosylation_II_sec_Mnn1p_Mnn2p_Mnn5p_complex)
   GDP-alpha-D-mannose + YJR075W_M8_GNG_G3 → GDP + YJR075W_M8_GNG_G4  (Golgi)

11053. YJR075W_M8_GNG_G4 Mature (YJR075W_Mature)
   YJR075W_M8_GNG_G4 → YJR075W_M8_GNG_G4_mature  (Golgi)

11054. YJR075W M8 GNG G4 mature transportFromGolgiToOthercompartment (YJR075W_transportFromGolgiToOthercompartment)
   YJR075W_M8_GNG_G4_mature → YJR075W_folding  (Golgi)

11055. YKL073W_degradation_misfolding_c
   YKL073W_misfolding → YKL073W_subunit  (cytoplasm)

11056. r_YKL073W_subunit_degradation
   1119 H2O + 1119 ATP + YKL073W_subunit → 1119 H+ + 1119 phosphate + 84 L-glutamate + 15 L-methionine + 43 L-alanine + 35 L-glutamine + 1119 ADP + 52 L-aspartate + 40 L-glycine + 37 L-arginine + 57 L-asparagine + 76 L-serine + 3 L-cysteine + 14 L-histidine + 62 L-isoleucine + 29 L-proline + 50 L-threonine + 2 L-tryptophan + 21 L-tyrosine + 87 L-leucine + 68 L-lysine + 39 L-phenylalanine + 48 L-valine  (cytoplasm)

11057. YKL073W M8 GLNG Golgi N linked glycosylation I sec Och1p complex (YKL073W_GLNG_Golgi_N_linked_glycosylation_I_sec_Och1p_complex)
   7 GDP-alpha-D-mannose + YKL073W_M8 → 7 GDP + YKL073W_M8_GNG_G1  (Golgi)

11058. YKL073W M8 GLNG Golgi N linked glycosylation II sec MPOLI complex (YKL073W_GLNG_Golgi_N_linked_glycosylation_II_sec_MPOLI_complex)
   63 GDP-alpha-D-mannose + YKL073W_M8_GNG_G1 → 63 GDP + YKL073W_M8_GNG_G2  (Golgi)

11059. YKL073W M8 GLNG Golgi N linked glycosylation III sec MPoLII complex (YKL073W_GLNG_Golgi_N_linked_glycosylation_III_sec_MPoLII_complex)
   210 GDP-alpha-D-mannose + YKL073W_M8_GNG_G2 → 210 GDP + YKL073W_M8_GNG_G3  (Golgi)

11060. YKL073W M8 GLNG Golgi N linked glycosylation II sec Mnn1p Mnn2p Mnn5p complex (YKL073W_GLNG_Golgi_N_linked_glycosylation_II_sec_Mnn1p_Mnn2p_Mnn5p_complex)
   7 GDP-alpha-D-mannose + YKL073W_M8_GNG_G3 → 7 GDP + YKL073W_M8_GNG_G4  (Golgi)

11061. YKL073W_M8_GNG_G4 Mature (YKL073W_Mature)
   YKL073W_M8_GNG_G4 → YKL073W_M8_GNG_G4_mature  (Golgi)

11062. YKL073W_M8_GNG_G4_mature_GLER3_final demand (YKL073W_GLER3_Final_demand)
   YKL073W_mature → YKL073W_folding  (endoplasmic reticulum)

11063. YKL122C folding into n (YKL122C_folding_n)
   YKL122C_peptide → YKL122C_folding  (nucleus)

11064. YKL122C Misfolding (YKL122C_misfold_n)
   YKL122C_folding → YKL122C_misfolding  (nucleus)

11065. YKL122C Misfolding (YKL122C_degradation_misfolding_n)
   YKL122C_misfolding → YKL122C_subunit  (nucleus)

11066. YKL135C ERAD misfold sec Kar2p complex (YKL135C_misfold_ERAD_sec_Kar2p_complex)
   18 H2O + 18 ATP + YKL135C → 18 H+ + 18 phosphate + 18 ADP + YKL135C_misf  (endoplasmic reticulum)

11067. YKL135C_ERAD2B
   YKL135C_misf → YKL135C_misf_G1  (endoplasmic reticulum)

11068. YKL135C_ER no real function3 (YKL135C_ERAD3B)
   YKL135C_misf_G1 → YKL135C_misf_G2  (endoplasmic reticulum)

11069. YKL135C_ER no real function4 (YKL135C_ERAD4B)
   YKL135C_misf_G2 → YKL135C_misf_G3  (endoplasmic reticulum)

11070. YKL135C_GPImisfoldII (YKL135C_ERAD5B)
   YKL135C_misf_G3 → YKL135C_misf_G4  (endoplasmic reticulum)

11071. YKL135C_Survaliancecplx formation of misfoled protein_Yos9p_Hrd3p_Hrd1p_Usa1p_Der1p (YKL135C_ERADL_sec_Cue1p_Ubc6p_Ubc7p_Yos9p_Hrd1p_Hrd3p_Der1p_Usa1p_complex)
   YKL135C_misf_G4 → YKL135C_misf_G5  (endoplasmic reticulum)

11072. YKL135C_cycle_accumulation
   YKL135C_misf → YKL135C_misf2  (endoplasmic reticulum)

11073. YKL135C cycle accumulation sec acc kar2p complex (YKL135C_cycle_accumulation_sec_acc_Kar2p_complex)
   180 H2O + 180 ATP + YKL135C_misf2 → 180 H+ + 180 phosphate + 180 ADP + YKL135C_misfolding_acc  (endoplasmic reticulum)

11074. YKL135C ERAD sec Dsk2p Rad23p Uba1p complex (YKL135C_ERAD7C_sec_Dsk2p_Rad23p_Uba1p_complex)
   YKL135C_misf_G6 → YKL135C_misfolding  (cytoplasm)

11075. YKL135C_degradation_misfolding_c
   YKL135C_misfolding → YKL135C_subunit  (cytoplasm)

11076. r_YKL135C_subunit_degradation
   943 H2O + 943 ATP + YKL135C_subunit → 943 H+ + 943 phosphate + 47 L-glutamate + 25 L-methionine + 41 L-alanine + 31 L-glutamine + 943 ADP + 52 L-aspartate + 24 L-glycine + 26 L-arginine + 43 L-asparagine + 51 L-serine + 14 L-cysteine + 11 L-histidine + 54 L-isoleucine + 27 L-proline + 39 L-threonine + 4 L-tryptophan + 19 L-tyrosine + 99 L-leucine + 50 L-lysine + 20 L-phenylalanine + 50 L-valine  (cytoplasm)

11077. YKL135C_s_COPII_normal_ERGL1A_sec_Sec12p_Sar1p_Sec23p_Sec24p_Erv29p_Bet1p_Bos1p_complex Pre budding complex forming for soluble proteins (YKL135C_COPII_normal_ERGL1A_sec_Sec12p_Sar1p_Sec23p_Sec24p_Erv29p_Bet1p_Bos1p_complex)
   H2O + GTP + YKL135C → H+ + phosphate + GDP + YKL135C_COP_coated  (endoplasmic reticulum)

11078. YKL135C Mature (YKL135C_Mature)
   YKL135C → YKL135C_mature  (Golgi)

11079. YKL154W ERAD misfold sec Kar2p complex (YKL154W_misfold_ERAD_sec_Kar2p_complex)
   6 H2O + 6 ATP + YKL154W → 6 H+ + 6 phosphate + 6 ADP + YKL154W_misf  (endoplasmic reticulum)

11080. YKL154W_ERAD2B
   YKL154W_misf → YKL154W_misf_G1  (endoplasmic reticulum)

11081. YKL154W_ER no real function3 (YKL154W_ERAD3B)
   YKL154W_misf_G1 → YKL154W_misf_G2  (endoplasmic reticulum)

11082. YKL154W_ER no real function4 (YKL154W_ERAD4B)
   YKL154W_misf_G2 → YKL154W_misf_G3  (endoplasmic reticulum)

11083. YKL154W_GPImisfoldII (YKL154W_ERAD5B)
   YKL154W_misf_G3 → YKL154W_misf_G4  (endoplasmic reticulum)

11084. YKL154W sec Cue1p Ubc6p Ubc7p Hrd1p Hrd3p Der1p complex (YKL154W_ERADM_sec_Cue1p_Ubc6p_Ubc7p_Hrd1p_Hrd3p_Der1p_complex)
   YKL154W_misf_G4 → YKL154W_misf_G5  (endoplasmic reticulum)

11085. YKL154W_ERADM2_sec_Cue1p_Ubc6p_Ubc7p_Doa10p_complex
   YKL154W_misf_G4 → YKL154W_misf_G5  (endoplasmic reticulum)

11086. YKL154W_cycle_accumulation
   YKL154W_misf → YKL154W_misf2  (endoplasmic reticulum)

11087. YKL154W cycle accumulation sec acc kar2p complex (YKL154W_cycle_accumulation_sec_acc_Kar2p_complex)
   60 H2O + 60 ATP + YKL154W_misf2 → 60 H+ + 60 phosphate + 60 ADP + YKL154W_misfolding_acc  (endoplasmic reticulum)

11088. YKL154W ERAD sec Dsk2p Rad23p Uba1p complex (YKL154W_ERAD7C_sec_Dsk2p_Rad23p_Uba1p_complex)
   YKL154W_misf_G6 → YKL154W_misfolding  (cytoplasm)

11089. YKL154W_degradation_misfolding_c
   YKL154W_misfolding → YKL154W_subunit  (cytoplasm)

11090. r_YKL154W_subunit_degradation
   289 H2O + 289 ATP + YKL154W_subunit → 289 H+ + 289 phosphate + 17 L-glutamate + 2 L-methionine + 14 L-alanine + 8 L-glutamine + 289 ADP + 14 L-aspartate + 10 L-glycine + 9 L-arginine + 8 L-asparagine + 23 L-serine + 2 L-cysteine + L-histidine + 17 L-isoleucine + 8 L-proline + 16 L-threonine + 2 L-tryptophan + 5 L-tyrosine + 21 L-leucine + 23 L-lysine + 8 L-phenylalanine + 16 L-valine  (cytoplasm)

11091. YKL154W_COPII_TransM_ERGL1B_sec_Sec12p_Sar1p_Sec23p_Sec24p_Bet1p_Bos1p_complex Pre budding complex forming for soluble proteins (YKL154W_COPII_TransM_ERGL1B_sec_Sec12p_Sar1p_Sec23p_Sec24p_Bet1p_Bos1p_complex)
   H2O + GTP + YKL154W → H+ + phosphate + GDP + YKL154W_COP_coated  (endoplasmic reticulum)

11092. YKL154W Mature (YKL154W_Mature)
   YKL154W → YKL154W_mature  (Golgi)

11093. YKR068C ERAD misfold sec Kar2p complex (YKR068C_misfold_ERAD_sec_Kar2p_complex)
   5 H2O + 5 ATP + YKR068C → 5 H+ + 5 phosphate + 5 ADP + YKR068C_misf  (endoplasmic reticulum)

11094. YKR068C_ERAD2B
   YKR068C_misf → YKR068C_misf_G1  (endoplasmic reticulum)

11095. YKR068C_ER no real function3 (YKR068C_ERAD3B)
   YKR068C_misf_G1 → YKR068C_misf_G2  (endoplasmic reticulum)

11096. YKR068C_ER no real function4 (YKR068C_ERAD4B)
   YKR068C_misf_G2 → YKR068C_misf_G3  (endoplasmic reticulum)

11097. YKR068C_GPImisfoldII (YKR068C_ERAD5B)
   YKR068C_misf_G3 → YKR068C_misf_G4  (endoplasmic reticulum)

11098. YKR068C_Survaliancecplx formation of misfoled protein_Yos9p_Hrd3p_Hrd1p_Usa1p_Der1p (YKR068C_ERADL_sec_Cue1p_Ubc6p_Ubc7p_Yos9p_Hrd1p_Hrd3p_Der1p_Usa1p_complex)
   YKR068C_misf_G4 → YKR068C_misf_G5  (endoplasmic reticulum)

11099. YKR068C_cycle_accumulation
   YKR068C_misf → YKR068C_misf2  (endoplasmic reticulum)

11100. YKR068C cycle accumulation sec acc kar2p complex (YKR068C_cycle_accumulation_sec_acc_Kar2p_complex)
   50 H2O + 50 ATP + YKR068C_misf2 → 50 H+ + 50 phosphate + 50 ADP + YKR068C_misfolding_acc  (endoplasmic reticulum)

11101. YKR068C ERAD sec Dsk2p Rad23p Uba1p complex (YKR068C_ERAD7C_sec_Dsk2p_Rad23p_Uba1p_complex)
   YKR068C_misf_G6 → YKR068C_misfolding  (cytoplasm)

11102. YKR068C_degradation_misfolding_c
   YKR068C_misfolding → YKR068C_subunit  (cytoplasm)

11103. r_YKR068C_subunit_degradation
   250 H2O + 250 ATP + YKR068C_subunit → 250 H+ + 250 phosphate + 14 L-glutamate + 7 L-methionine + 7 L-alanine + 5 L-glutamine + 250 ADP + 14 L-aspartate + 8 L-glycine + 7 L-arginine + 13 L-asparagine + 14 L-serine + 6 L-cysteine + 2 L-histidine + 15 L-isoleucine + 5 L-proline + 12 L-threonine + 4 L-tryptophan + 5 L-tyrosine + 23 L-leucine + 14 L-lysine + 8 L-phenylalanine + 11 L-valine  (cytoplasm)

11104. YKR068C_s_COPII_normal_ERGL1A_sec_Sec12p_Sar1p_Sec23p_Sec24p_Erv29p_Bet1p_Bos1p_complex Pre budding complex forming for soluble proteins (YKR068C_COPII_normal_ERGL1A_sec_Sec12p_Sar1p_Sec23p_Sec24p_Erv29p_Bet1p_Bos1p_complex)
   H2O + GTP + YKR068C → H+ + phosphate + GDP + YKR068C_COP_coated  (endoplasmic reticulum)

11105. YKR068C Mature (YKR068C_Mature)
   YKR068C → YKR068C_mature  (Golgi)

11106. YKR068C mature transportFromGolgiToOthercompartment (YKR068C_transportFromGolgiToOthercompartment)
   YKR068C_mature → YKR068C_folding  (Golgi)

11107. YLR066W_degradation_misfolding_c
   YLR066W_misfolding → YLR066W_subunit  (cytoplasm)

11108. r_YLR066W_subunit_degradation
   211 H2O + 211 ATP + YLR066W_subunit → 211 H+ + 211 phosphate + 8 L-glutamate + 4 L-methionine + 5 L-alanine + 4 L-glutamine + 211 ADP + 11 L-aspartate + 7 L-glycine + 4 L-arginine + 16 L-asparagine + 11 L-serine + L-histidine + 11 L-isoleucine + 3 L-proline + 13 L-threonine + 5 L-tryptophan + 8 L-tyrosine + 12 L-leucine + 16 L-lysine + 9 L-phenylalanine + 16 L-valine  (cytoplasm)

11109. YLR066W M8 GLNG Golgi N linked glycosylation I sec Och1p complex (YLR066W_GLNG_Golgi_N_linked_glycosylation_I_sec_Och1p_complex)
   2 GDP-alpha-D-mannose + YLR066W_M8 → 2 GDP + YLR066W_M8_GNG_G1  (Golgi)

11110. YLR066W M8 GLNG Golgi N linked glycosylation II sec MPOLI complex (YLR066W_GLNG_Golgi_N_linked_glycosylation_II_sec_MPOLI_complex)
   18 GDP-alpha-D-mannose + YLR066W_M8_GNG_G1 → 18 GDP + YLR066W_M8_GNG_G2  (Golgi)

11111. YLR066W M8 GLNG Golgi N linked glycosylation III sec MPoLII complex (YLR066W_GLNG_Golgi_N_linked_glycosylation_III_sec_MPoLII_complex)
   60 GDP-alpha-D-mannose + YLR066W_M8_GNG_G2 → 60 GDP + YLR066W_M8_GNG_G3  (Golgi)

11112. YLR066W M8 GLNG Golgi N linked glycosylation II sec Mnn1p Mnn2p Mnn5p complex (YLR066W_GLNG_Golgi_N_linked_glycosylation_II_sec_Mnn1p_Mnn2p_Mnn5p_complex)
   2 GDP-alpha-D-mannose + YLR066W_M8_GNG_G3 → 2 GDP + YLR066W_M8_GNG_G4  (Golgi)

11113. YLR066W_M8_GNG_G4 Mature (YLR066W_Mature)
   YLR066W_M8_GNG_G4 → YLR066W_M8_GNG_G4_mature  (Golgi)

11114. YLR078C ERAD misfold sec Kar2p complex (YLR078C_misfold_ERAD_sec_Kar2p_complex)
   6 H2O + 6 ATP + YLR078C → 6 H+ + 6 phosphate + 6 ADP + YLR078C_misf  (endoplasmic reticulum)

11115. YLR078C_ERAD2B
   YLR078C_misf → YLR078C_misf_G1  (endoplasmic reticulum)

11116. YLR078C_ER no real function3 (YLR078C_ERAD3B)
   YLR078C_misf_G1 → YLR078C_misf_G2  (endoplasmic reticulum)

11117. YLR078C_ER no real function4 (YLR078C_ERAD4B)
   YLR078C_misf_G2 → YLR078C_misf_G3  (endoplasmic reticulum)

11118. YLR078C_GPImisfoldII (YLR078C_ERAD5B)
   YLR078C_misf_G3 → YLR078C_misf_G4  (endoplasmic reticulum)

11119. YLR078C sec Cue1p Ubc6p Ubc7p Hrd1p Hrd3p Der1p complex (YLR078C_ERADM_sec_Cue1p_Ubc6p_Ubc7p_Hrd1p_Hrd3p_Der1p_complex)
   YLR078C_misf_G4 → YLR078C_misf_G5  (endoplasmic reticulum)

11120. YLR078C_ERADM2_sec_Cue1p_Ubc6p_Ubc7p_Doa10p_complex
   YLR078C_misf_G4 → YLR078C_misf_G5  (endoplasmic reticulum)

11121. YLR078C_cycle_accumulation
   YLR078C_misf → YLR078C_misf2  (endoplasmic reticulum)

11122. YLR078C cycle accumulation sec acc kar2p complex (YLR078C_cycle_accumulation_sec_acc_Kar2p_complex)
   60 H2O + 60 ATP + YLR078C_misf2 → 60 H+ + 60 phosphate + 60 ADP + YLR078C_misfolding_acc  (endoplasmic reticulum)

11123. YLR078C ERAD sec Dsk2p Rad23p Uba1p complex (YLR078C_ERAD7C_sec_Dsk2p_Rad23p_Uba1p_complex)
   YLR078C_misf_G6 → YLR078C_misfolding  (cytoplasm)

11124. YLR078C_degradation_misfolding_c
   YLR078C_misfolding → YLR078C_subunit  (cytoplasm)

11125. r_YLR078C_subunit_degradation
   317 H2O + 317 ATP + YLR078C_subunit → 317 H+ + 317 phosphate + 16 L-glutamate + 6 L-methionine + 15 L-alanine + 18 L-glutamine + 317 ADP + 10 L-aspartate + 16 L-glycine + 10 L-arginine + 20 L-asparagine + 21 L-serine + 4 L-histidine + 14 L-isoleucine + 4 L-proline + 13 L-threonine + 2 L-tryptophan + 8 L-tyrosine + 26 L-leucine + 19 L-lysine + 10 L-phenylalanine + 13 L-valine  (cytoplasm)

11126. YLR078C_COPII_TransM_ERGL1B_sec_Sec12p_Sar1p_Sec23p_Sec24p_Bet1p_Bos1p_complex Pre budding complex forming for soluble proteins (YLR078C_COPII_TransM_ERGL1B_sec_Sec12p_Sar1p_Sec23p_Sec24p_Bet1p_Bos1p_complex)
   H2O + GTP + YLR078C → H+ + phosphate + GDP + YLR078C_COP_coated  (endoplasmic reticulum)

11127. YLR078C Mature (YLR078C_Mature)
   YLR078C → YLR078C_mature  (Golgi)

11128. YLR088W_GPI_the luminal part of the protein is attached to a GPI anchor via a phosphoethanolaminethe luminal part of the protein is attached to a GPI anchor via a phosphoethanolamine_GPIR_complex (YLR088W_GPIRI_sec_GPIR_complex)
   6-O-2-O-((2-aminoethyl)phosphoryl)-alpha-D-mannosyl-(1-2)-{alpha-D-mannosyl-2-O-((2-aminoethyl)phosphoryl)-(1-2)-alpha-D-mannosyl-(1-6)-2-O-((2-aminoethyl)phosphoryl)-alpha-D-mannosyl-(1-4)-alpha-D-glucosaminyl}-O-acyl-1-phosphatidyl-1D-myo-inositol + YLR088W → H2O + YLR088W_GPI_G1  (endoplasmic reticulum)

11129. YLR088W_GPI_removal of the unsaturated acyl chain at the sn-2 position of diacylglycerol to form lyso-GPI_Per1p (YLR088W_GPIRIII_sec_Per1p_complex)
   H2O + YLR088W_GPI_G2 → oleate + YLR088W_GPI_G3  (endoplasmic reticulum)

11130. YLR088W_GPI_C26 saturated acyl chain is transferred to the sn-2 position_Gup1p (YLR088W_GPIRIV_sec_Gup1p_complex)
   hexacosanoyl-CoA + YLR088W_GPI_G3 → H+ + CoA + YLR088W_GPI_G4  (endoplasmic reticulum)

11131. YLR088W_degradation_misfolding_c
   YLR088W_misfolding → YLR088W_subunit  (cytoplasm)

11132. r_YLR088W_subunit_degradation
   770 H2O + 770 ATP + YLR088W_subunit → 770 H+ + 770 phosphate + 35 L-glutamate + 18 L-methionine + 40 L-alanine + 16 L-glutamine + 770 ADP + 18 L-aspartate + 30 L-glycine + 20 L-arginine + 32 L-asparagine + 66 L-serine + 6 L-cysteine + 12 L-histidine + 45 L-isoleucine + 23 L-proline + 27 L-threonine + 15 L-tryptophan + 18 L-tyrosine + 74 L-leucine + 22 L-lysine + 40 L-phenylalanine + 37 L-valine  (cytoplasm)

11133. YLR088W GPI G6 M8 GLNG Golgi N linked glycosylation I sec Och1p complex (YLR088W_GLNG_Golgi_N_linked_glycosylation_I_sec_Och1p_complex)
   GDP-alpha-D-mannose + YLR088W_GPI_G6_M8 → GDP + YLR088W_GPI_G6_M8_GNG_G1  (Golgi)

11134. YLR088W GPI G6 M8 GLNG Golgi N linked glycosylation II sec MPOLI complex (YLR088W_GLNG_Golgi_N_linked_glycosylation_II_sec_MPOLI_complex)
   9 GDP-alpha-D-mannose + YLR088W_GPI_G6_M8_GNG_G1 → 9 GDP + YLR088W_GPI_G6_M8_GNG_G2  (Golgi)

11135. YLR088W GPI G6 M8 GLNG Golgi N linked glycosylation III sec MPoLII complex (YLR088W_GLNG_Golgi_N_linked_glycosylation_III_sec_MPoLII_complex)
   30 GDP-alpha-D-mannose + YLR088W_GPI_G6_M8_GNG_G2 → 30 GDP + YLR088W_GPI_G6_M8_GNG_G3  (Golgi)

11136. YLR088W GPI G6 M8 GLNG Golgi N linked glycosylation II sec Mnn1p Mnn2p Mnn5p complex (YLR088W_GLNG_Golgi_N_linked_glycosylation_II_sec_Mnn1p_Mnn2p_Mnn5p_complex)
   GDP-alpha-D-mannose + YLR088W_GPI_G6_M8_GNG_G3 → GDP + YLR088W_GPI_G6_M8_GNG_G4  (Golgi)

11137. YLR088W_GPI_G6_M8_GNG_G4 Mature (YLR088W_Mature)
   YLR088W_GPI_G6_M8_GNG_G4 → YLR088W_GPI_G6_M8_GNG_G4_mature  (Golgi)

11138. YLR207W_degradation_misfolding_c
   YLR207W_misfolding → YLR207W_subunit  (cytoplasm)

11139. r_YLR207W_subunit_degradation
   1056 H2O + 1056 ATP + YLR207W_subunit → 1056 H+ + 1056 phosphate + 50 L-glutamate + 24 L-methionine + 68 L-alanine + 53 L-glutamine + 1056 ADP + 42 L-aspartate + 44 L-glycine + 40 L-arginine + 53 L-asparagine + 58 L-serine + 5 L-cysteine + 22 L-histidine + 47 L-isoleucine + 30 L-proline + 38 L-threonine + 13 L-tryptophan + 48 L-tyrosine + 69 L-leucine + 41 L-lysine + 35 L-phenylalanine + 34 L-valine  (cytoplasm)

11140. YLR207W M8 GLNG Golgi N linked glycosylation I sec Och1p complex (YLR207W_GLNG_Golgi_N_linked_glycosylation_I_sec_Och1p_complex)
   5 GDP-alpha-D-mannose + YLR207W_M8 → 5 GDP + YLR207W_M8_GNG_G1  (Golgi)

11141. YLR207W M8 GLNG Golgi N linked glycosylation II sec MPOLI complex (YLR207W_GLNG_Golgi_N_linked_glycosylation_II_sec_MPOLI_complex)
   45 GDP-alpha-D-mannose + YLR207W_M8_GNG_G1 → 45 GDP + YLR207W_M8_GNG_G2  (Golgi)

11142. YLR207W M8 GLNG Golgi N linked glycosylation III sec MPoLII complex (YLR207W_GLNG_Golgi_N_linked_glycosylation_III_sec_MPoLII_complex)
   150 GDP-alpha-D-mannose + YLR207W_M8_GNG_G2 → 150 GDP + YLR207W_M8_GNG_G3  (Golgi)

11143. YLR207W M8 GLNG Golgi N linked glycosylation II sec Mnn1p Mnn2p Mnn5p complex (YLR207W_GLNG_Golgi_N_linked_glycosylation_II_sec_Mnn1p_Mnn2p_Mnn5p_complex)
   5 GDP-alpha-D-mannose + YLR207W_M8_GNG_G3 → 5 GDP + YLR207W_M8_GNG_G4  (Golgi)

11144. YLR207W_M8_GNG_G4 Mature (YLR207W_Mature)
   YLR207W_M8_GNG_G4 → YLR207W_M8_GNG_G4_mature  (Golgi)

11145. YLR378C ERAD misfold sec Kar2p complex (YLR378C_misfold_ERAD_sec_Kar2p_complex)
   12 H2O + 12 ATP + YLR378C → 12 H+ + 12 phosphate + 12 ADP + YLR378C_misf  (endoplasmic reticulum)

11146. YLR378C_ERAD2B
   YLR378C_misf → YLR378C_misf_G1  (endoplasmic reticulum)

11147. YLR378C_ER no real function3 (YLR378C_ERAD3B)
   YLR378C_misf_G1 → YLR378C_misf_G2  (endoplasmic reticulum)

11148. YLR378C_ER no real function4 (YLR378C_ERAD4B)
   YLR378C_misf_G2 → YLR378C_misf_G3  (endoplasmic reticulum)

11149. YLR378C_GPImisfoldII (YLR378C_ERAD5B)
   YLR378C_misf_G3 → YLR378C_misf_G4  (endoplasmic reticulum)

11150. YLR378C sec Cue1p Ubc6p Ubc7p Hrd1p Hrd3p Der1p complex (YLR378C_ERADM_sec_Cue1p_Ubc6p_Ubc7p_Hrd1p_Hrd3p_Der1p_complex)
   YLR378C_misf_G4 → YLR378C_misf_G5  (endoplasmic reticulum)

11151. YLR378C_ERADM2_sec_Cue1p_Ubc6p_Ubc7p_Doa10p_complex
   YLR378C_misf_G4 → YLR378C_misf_G5  (endoplasmic reticulum)

11152. YLR378C_cycle_accumulation
   YLR378C_misf → YLR378C_misf2  (endoplasmic reticulum)

11153. YLR378C cycle accumulation sec acc kar2p complex (YLR378C_cycle_accumulation_sec_acc_Kar2p_complex)
   120 H2O + 120 ATP + YLR378C_misf2 → 120 H+ + 120 phosphate + 120 ADP + YLR378C_misfolding_acc  (endoplasmic reticulum)

11154. YLR378C ERAD sec Dsk2p Rad23p Uba1p complex (YLR378C_ERAD7C_sec_Dsk2p_Rad23p_Uba1p_complex)
   YLR378C_misf_G6 → YLR378C_misfolding  (cytoplasm)

11155. YLR378C_degradation_misfolding_c
   YLR378C_misfolding → YLR378C_subunit  (cytoplasm)

11156. r_YLR378C_subunit_degradation
   624 H2O + 624 ATP + YLR378C_subunit → 624 H+ + 624 phosphate + 19 L-glutamate + 15 L-methionine + 34 L-alanine + 23 L-glutamine + 624 ADP + 11 L-aspartate + 40 L-glycine + 19 L-arginine + 13 L-asparagine + 36 L-serine + 3 L-cysteine + L-histidine + 47 L-isoleucine + 24 L-proline + 30 L-threonine + 5 L-tryptophan + 18 L-tyrosine + 66 L-leucine + 22 L-lysine + 29 L-phenylalanine + 26 L-valine  (cytoplasm)

11157. YLR378C_COPII_TransM_ERGL1B_sec_Sec12p_Sar1p_Sec23p_Sec24p_Bet1p_Bos1p_complex Pre budding complex forming for soluble proteins (YLR378C_COPII_TransM_ERGL1B_sec_Sec12p_Sar1p_Sec23p_Sec24p_Bet1p_Bos1p_complex)
   H2O + GTP + YLR378C → H+ + phosphate + GDP + YLR378C_COP_coated  (endoplasmic reticulum)

11158. YLR378C Mature (YLR378C_Mature)
   YLR378C → YLR378C_mature  (Golgi)

11159. YLR459W_GPI_the luminal part of the protein is attached to a GPI anchor via a phosphoethanolaminethe luminal part of the protein is attached to a GPI anchor via a phosphoethanolamine_GPIR_complex (YLR459W_GPIRI_sec_GPIR_complex)
   6-O-2-O-((2-aminoethyl)phosphoryl)-alpha-D-mannosyl-(1-2)-{alpha-D-mannosyl-2-O-((2-aminoethyl)phosphoryl)-(1-2)-alpha-D-mannosyl-(1-6)-2-O-((2-aminoethyl)phosphoryl)-alpha-D-mannosyl-(1-4)-alpha-D-glucosaminyl}-O-acyl-1-phosphatidyl-1D-myo-inositol + YLR459W → H2O + YLR459W_GPI_G1  (endoplasmic reticulum)

11160. YLR459W_GPI_removal of the unsaturated acyl chain at the sn-2 position of diacylglycerol to form lyso-GPI_Per1p (YLR459W_GPIRIII_sec_Per1p_complex)
   H2O + YLR459W_GPI_G2 → oleate + YLR459W_GPI_G3  (endoplasmic reticulum)

11161. YLR459W_GPI_C26 saturated acyl chain is transferred to the sn-2 position_Gup1p (YLR459W_GPIRIV_sec_Gup1p_complex)
   hexacosanoyl-CoA + YLR459W_GPI_G3 → H+ + CoA + YLR459W_GPI_G4  (endoplasmic reticulum)

11162. YLR459W GPI G6 ERAD sec Dsk2p Rad23p Uba1p complex (YLR459W_ERAD7C_sec_Dsk2p_Rad23p_Uba1p_complex)
   YLR459W_GPI_G6_misf_G6 → YLR459W_misfolding  (cytoplasm)

11163. YLR459W_degradation_misfolding_c
   YLR459W_misfolding → YLR459W_subunit  (cytoplasm)

11164. r_YLR459W_subunit_degradation
   484 H2O + 484 ATP + YLR459W_subunit → 484 H+ + 484 phosphate + 7 L-glutamate + 5 L-methionine + 19 L-alanine + 12 L-glutamine + 484 ADP + 7 L-aspartate + 17 L-glycine + 9 L-arginine + 15 L-asparagine + 37 L-serine + 3 L-cysteine + 6 L-histidine + 42 L-isoleucine + 19 L-proline + 14 L-threonine + 8 L-tryptophan + 20 L-tyrosine + 63 L-leucine + 11 L-lysine + 37 L-phenylalanine + 23 L-valine  (cytoplasm)

11165. YLR459W_GPI_G6 Mature (YLR459W_Mature)
   YLR459W_GPI_G6 → YLR459W_GPI_G6_mature  (Golgi)

11166. YML012W ERAD misfold sec Kar2p complex (YML012W_misfold_ERAD_sec_Kar2p_complex)
   5 H2O + 5 ATP + YML012W → 5 H+ + 5 phosphate + 5 ADP + YML012W_misf  (endoplasmic reticulum)

11167. YML012W_ERAD2B
   YML012W_misf → YML012W_misf_G1  (endoplasmic reticulum)

11168. YML012W_ER no real function3 (YML012W_ERAD3B)
   YML012W_misf_G1 → YML012W_misf_G2  (endoplasmic reticulum)

11169. YML012W_ER no real function4 (YML012W_ERAD4B)
   YML012W_misf_G2 → YML012W_misf_G3  (endoplasmic reticulum)

11170. YML012W_GPImisfoldII (YML012W_ERAD5B)
   YML012W_misf_G3 → YML012W_misf_G4  (endoplasmic reticulum)

11171. YML012W sec Cue1p Ubc6p Ubc7p Hrd1p Hrd3p Der1p complex (YML012W_ERADM_sec_Cue1p_Ubc6p_Ubc7p_Hrd1p_Hrd3p_Der1p_complex)
   YML012W_misf_G4 → YML012W_misf_G5  (endoplasmic reticulum)

11172. YML012W_ERADM2_sec_Cue1p_Ubc6p_Ubc7p_Doa10p_complex
   YML012W_misf_G4 → YML012W_misf_G5  (endoplasmic reticulum)

11173. YML012W_cycle_accumulation
   YML012W_misf → YML012W_misf2  (endoplasmic reticulum)

11174. YML012W cycle accumulation sec acc kar2p complex (YML012W_cycle_accumulation_sec_acc_Kar2p_complex)
   50 H2O + 50 ATP + YML012W_misf2 → 50 H+ + 50 phosphate + 50 ADP + YML012W_misfolding_acc  (endoplasmic reticulum)

11175. YML012W ERAD sec Dsk2p Rad23p Uba1p complex (YML012W_ERAD7C_sec_Dsk2p_Rad23p_Uba1p_complex)
   YML012W_misf_G6 → YML012W_misfolding  (cytoplasm)

11176. YML012W_degradation_misfolding_c
   YML012W_misfolding → YML012W_subunit  (cytoplasm)

11177. r_YML012W_subunit_degradation
   248 H2O + 248 ATP + YML012W_subunit → 248 H+ + 248 phosphate + 17 L-glutamate + L-methionine + 12 L-alanine + 6 L-glutamine + 248 ADP + 15 L-aspartate + 9 L-glycine + 18 L-arginine + 11 L-asparagine + 14 L-serine + 2 L-cysteine + 3 L-histidine + 14 L-isoleucine + 3 L-proline + 9 L-threonine + 2 L-tryptophan + 5 L-tyrosine + 15 L-leucine + 9 L-lysine + 9 L-phenylalanine + 18 L-valine  (cytoplasm)

11178. YML012W_COPII_TransM_ERGL1B_sec_Sec12p_Sar1p_Sec23p_Sec24p_Bet1p_Bos1p_complex Pre budding complex forming for soluble proteins (YML012W_COPII_TransM_ERGL1B_sec_Sec12p_Sar1p_Sec23p_Sec24p_Bet1p_Bos1p_complex)
   H2O + GTP + YML012W → H+ + phosphate + GDP + YML012W_COP_coated  (endoplasmic reticulum)

11179. YML012W Mature (YML012W_Mature)
   YML012W → YML012W_mature  (Golgi)

11180. YML013W ERAD misfold sec Kar2p complex (YML013W_misfold_ERAD_sec_Kar2p_complex)
   15 H2O + 15 ATP + YML013W → 15 H+ + 15 phosphate + 15 ADP + YML013W_misf  (endoplasmic reticulum)

11181. YML013W_ERAD2B
   YML013W_misf → YML013W_misf_G1  (endoplasmic reticulum)

11182. YML013W_ER no real function3 (YML013W_ERAD3B)
   YML013W_misf_G1 → YML013W_misf_G2  (endoplasmic reticulum)

11183. YML013W_ER no real function4 (YML013W_ERAD4B)
   YML013W_misf_G2 → YML013W_misf_G3  (endoplasmic reticulum)

11184. YML013W_GPImisfoldII (YML013W_ERAD5B)
   YML013W_misf_G3 → YML013W_misf_G4  (endoplasmic reticulum)

11185. YML013W sec Cue1p Ubc6p Ubc7p Hrd1p Hrd3p Der1p complex (YML013W_ERADM_sec_Cue1p_Ubc6p_Ubc7p_Hrd1p_Hrd3p_Der1p_complex)
   YML013W_misf_G4 → YML013W_misf_G5  (endoplasmic reticulum)

11186. YML013W_ERADM2_sec_Cue1p_Ubc6p_Ubc7p_Doa10p_complex
   YML013W_misf_G4 → YML013W_misf_G5  (endoplasmic reticulum)

11187. YML013W_cycle_accumulation
   YML013W_misf → YML013W_misf2  (endoplasmic reticulum)

11188. YML013W cycle accumulation sec acc kar2p complex (YML013W_cycle_accumulation_sec_acc_Kar2p_complex)
   150 H2O + 150 ATP + YML013W_misf2 → 150 H+ + 150 phosphate + 150 ADP + YML013W_misfolding_acc  (endoplasmic reticulum)

11189. YML013W ERAD sec Dsk2p Rad23p Uba1p complex (YML013W_ERAD7C_sec_Dsk2p_Rad23p_Uba1p_complex)
   YML013W_misf_G6 → YML013W_misfolding  (cytoplasm)

11190. YML013W_degradation_misfolding_c
   YML013W_misfolding → YML013W_subunit  (cytoplasm)

11191. r_YML013W_subunit_degradation
   759 H2O + 759 ATP + YML013W_subunit → 759 H+ + 759 phosphate + 53 L-glutamate + 12 L-methionine + 28 L-alanine + 22 L-glutamine + 759 ADP + 34 L-aspartate + 23 L-glycine + 25 L-arginine + 29 L-asparagine + 40 L-serine + 6 L-cysteine + 14 L-histidine + 33 L-isoleucine + 34 L-proline + 38 L-threonine + 7 L-tryptophan + 12 L-tyrosine + 74 L-leucine + 42 L-lysine + 30 L-phenylalanine + 29 L-valine  (cytoplasm)

11192. YML013W_COPII_TransM_ERGL1B_sec_Sec12p_Sar1p_Sec23p_Sec24p_Bet1p_Bos1p_complex Pre budding complex forming for soluble proteins (YML013W_COPII_TransM_ERGL1B_sec_Sec12p_Sar1p_Sec23p_Sec24p_Bet1p_Bos1p_complex)
   H2O + GTP + YML013W → H+ + phosphate + GDP + YML013W_COP_coated  (endoplasmic reticulum)

11193. YML013W Mature (YML013W_Mature)
   YML013W → YML013W_mature  (Golgi)

11194. YML019W_DSB_PDI_BIP_NEFS_complex Formation of folding complex with Kar2ATP and disulfide bond formation (YML019W_DSB_sec_BIP_NEFS_complex)
   8.325 H2O + 8.325 ATP + YML019W → 8.325 H+ + 8.325 phosphate + 8.325 ADP + YML019W_Kar2ATPcplx  (endoplasmic reticulum)

11195. YML019W DSB ERAD sec Dsk2p Rad23p Uba1p complex (YML019W_ERAD7C_sec_Dsk2p_Rad23p_Uba1p_complex)
   YML019W_DSB_misf_G6 → YML019W_misfolding  (cytoplasm)

11196. YML019W_degradation_misfolding_c
   YML019W_misfolding → YML019W_subunit  (cytoplasm)

11197. r_YML019W_subunit_degradation
   400 H2O + 400 ATP + YML019W_subunit → 400 H+ + 400 phosphate + 10 L-glutamate + 10 L-methionine + 15 L-alanine + 13 L-glutamine + 400 ADP + 11 L-aspartate + 14 L-glycine + 6 L-arginine + 17 L-asparagine + 26 L-serine + 6 L-cysteine + 4 L-histidine + 26 L-isoleucine + 16 L-proline + 13 L-threonine + 3 L-tryptophan + 17 L-tyrosine + 31 L-leucine + 17 L-lysine + 25 L-phenylalanine + 29 L-valine  (cytoplasm)

11198. YML019W_DSB Mature (YML019W_Mature)
   YML019W_DSB → YML019W_DSB_mature  (Golgi)

11199. YML029W ERAD misfold sec Kar2p complex (YML029W_misfold_ERAD_sec_Kar2p_complex)
   21 H2O + 21 ATP + YML029W → 21 H+ + 21 phosphate + 21 ADP + YML029W_misf  (endoplasmic reticulum)

11200. YML029W_ERAD2B
   YML029W_misf → YML029W_misf_G1  (endoplasmic reticulum)

11201. YML029W_ER no real function3 (YML029W_ERAD3B)
   YML029W_misf_G1 → YML029W_misf_G2  (endoplasmic reticulum)

11202. YML029W_ER no real function4 (YML029W_ERAD4B)
   YML029W_misf_G2 → YML029W_misf_G3  (endoplasmic reticulum)

11203. YML029W_GPImisfoldII (YML029W_ERAD5B)
   YML029W_misf_G3 → YML029W_misf_G4  (endoplasmic reticulum)

11204. YML029W sec Cue1p Ubc6p Ubc7p Hrd1p Hrd3p Der1p complex (YML029W_ERADM_sec_Cue1p_Ubc6p_Ubc7p_Hrd1p_Hrd3p_Der1p_complex)
   YML029W_misf_G4 → YML029W_misf_G5  (endoplasmic reticulum)

11205. YML029W_ERADM2_sec_Cue1p_Ubc6p_Ubc7p_Doa10p_complex
   YML029W_misf_G4 → YML029W_misf_G5  (endoplasmic reticulum)

11206. YML029W_cycle_accumulation
   YML029W_misf → YML029W_misf2  (endoplasmic reticulum)

11207. YML029W cycle accumulation sec acc kar2p complex (YML029W_cycle_accumulation_sec_acc_Kar2p_complex)
   210 H2O + 210 ATP + YML029W_misf2 → 210 H+ + 210 phosphate + 210 ADP + YML029W_misfolding_acc  (endoplasmic reticulum)

11208. YML029W ERAD sec Dsk2p Rad23p Uba1p complex (YML029W_ERAD7C_sec_Dsk2p_Rad23p_Uba1p_complex)
   YML029W_misf_G6 → YML029W_misfolding  (cytoplasm)

11209. YML029W_degradation_misfolding_c
   YML029W_misfolding → YML029W_subunit  (cytoplasm)

11210. r_YML029W_subunit_degradation
   1089 H2O + 1089 ATP + YML029W_subunit → 1089 H+ + 1089 phosphate + 65 L-glutamate + 12 L-methionine + 33 L-alanine + 37 L-glutamine + 1089 ADP + 50 L-aspartate + 29 L-glycine + 37 L-arginine + 61 L-asparagine + 68 L-serine + 8 L-cysteine + 19 L-histidine + 70 L-isoleucine + 46 L-proline + 44 L-threonine + 10 L-tryptophan + 34 L-tyrosine + 89 L-leucine + 41 L-lysine + 44 L-phenylalanine + 42 L-valine  (cytoplasm)

11211. YML029W_COPII_TransM_ERGL1B_sec_Sec12p_Sar1p_Sec23p_Sec24p_Bet1p_Bos1p_complex Pre budding complex forming for soluble proteins (YML029W_COPII_TransM_ERGL1B_sec_Sec12p_Sar1p_Sec23p_Sec24p_Bet1p_Bos1p_complex)
   H2O + GTP + YML029W → H+ + phosphate + GDP + YML029W_COP_coated  (endoplasmic reticulum)

11212. YML029W Mature (YML029W_Mature)
   YML029W → YML029W_mature  (Golgi)

11213. YML055W ERAD misfold sec Kar2p complex (YML055W_misfold_ERAD_sec_Kar2p_complex)
   4 H2O + 4 ATP + YML055W → 4 H+ + 4 phosphate + 4 ADP + YML055W_misf  (endoplasmic reticulum)

11214. YML055W_ERAD2B
   YML055W_misf → YML055W_misf_G1  (endoplasmic reticulum)

11215. YML055W_ER no real function3 (YML055W_ERAD3B)
   YML055W_misf_G1 → YML055W_misf_G2  (endoplasmic reticulum)

11216. YML055W_ER no real function4 (YML055W_ERAD4B)
   YML055W_misf_G2 → YML055W_misf_G3  (endoplasmic reticulum)

11217. YML055W_GPImisfoldII (YML055W_ERAD5B)
   YML055W_misf_G3 → YML055W_misf_G4  (endoplasmic reticulum)

11218. YML055W sec Cue1p Ubc6p Ubc7p Hrd1p Hrd3p Der1p complex (YML055W_ERADM_sec_Cue1p_Ubc6p_Ubc7p_Hrd1p_Hrd3p_Der1p_complex)
   YML055W_misf_G4 → YML055W_misf_G5  (endoplasmic reticulum)

11219. YML055W_ERADM2_sec_Cue1p_Ubc6p_Ubc7p_Doa10p_complex
   YML055W_misf_G4 → YML055W_misf_G5  (endoplasmic reticulum)

11220. YML055W_cycle_accumulation
   YML055W_misf → YML055W_misf2  (endoplasmic reticulum)

11221. YML055W cycle accumulation sec acc kar2p complex (YML055W_cycle_accumulation_sec_acc_Kar2p_complex)
   40 H2O + 40 ATP + YML055W_misf2 → 40 H+ + 40 phosphate + 40 ADP + YML055W_misfolding_acc  (endoplasmic reticulum)

11222. YML055W ERAD sec Dsk2p Rad23p Uba1p complex (YML055W_ERAD7C_sec_Dsk2p_Rad23p_Uba1p_complex)
   YML055W_misf_G6 → YML055W_misfolding  (cytoplasm)

11223. YML055W_degradation_misfolding_c
   YML055W_misfolding → YML055W_subunit  (cytoplasm)

11224. r_YML055W_subunit_degradation
   204 H2O + 204 ATP + YML055W_subunit → 204 H+ + 204 phosphate + 14 L-glutamate + L-methionine + 9 L-alanine + 5 L-glutamine + 204 ADP + 5 L-aspartate + 8 L-glycine + 6 L-arginine + 8 L-asparagine + 9 L-serine + L-histidine + 5 L-isoleucine + 2 L-proline + 5 L-threonine + 2 L-tryptophan + 12 L-tyrosine + 19 L-leucine + 21 L-lysine + 12 L-phenylalanine + 14 L-valine  (cytoplasm)

11225. YML055W_COPII_TransM_ERGL1B_sec_Sec12p_Sar1p_Sec23p_Sec24p_Bet1p_Bos1p_complex Pre budding complex forming for soluble proteins (YML055W_COPII_TransM_ERGL1B_sec_Sec12p_Sar1p_Sec23p_Sec24p_Bet1p_Bos1p_complex)
   H2O + GTP + YML055W → H+ + phosphate + GDP + YML055W_COP_coated  (endoplasmic reticulum)

11226. YML055W Mature (YML055W_Mature)
   YML055W → YML055W_mature  (Golgi)

11227. YML077W ERAD misfold sec Kar2p complex (YML077W_misfold_ERAD_sec_Kar2p_complex)
   4 H2O + 4 ATP + YML077W → 4 H+ + 4 phosphate + 4 ADP + YML077W_misf  (endoplasmic reticulum)

11228. YML077W_ERAD2B
   YML077W_misf → YML077W_misf_G1  (endoplasmic reticulum)

11229. YML077W_ER no real function3 (YML077W_ERAD3B)
   YML077W_misf_G1 → YML077W_misf_G2  (endoplasmic reticulum)

11230. YML077W_ER no real function4 (YML077W_ERAD4B)
   YML077W_misf_G2 → YML077W_misf_G3  (endoplasmic reticulum)

11231. YML077W_GPImisfoldII (YML077W_ERAD5B)
   YML077W_misf_G3 → YML077W_misf_G4  (endoplasmic reticulum)

11232. YML077W_Survaliancecplx formation of misfoled protein_Yos9p_Hrd3p_Hrd1p_Usa1p_Der1p (YML077W_ERADL_sec_Cue1p_Ubc6p_Ubc7p_Yos9p_Hrd1p_Hrd3p_Der1p_Usa1p_complex)
   YML077W_misf_G4 → YML077W_misf_G5  (endoplasmic reticulum)